scoGEM: Glyoxylate Metabolism
Organism: Streptomyces coelicolor A3(2)
3 reactions and 5 genes.
The model file names no subsystems; reactions are grouped by the subsystem or pathway that their identifiers have in BiGG, VMH, KEGG or MetaCyc, so a group may be only a fragment of its pathway.

- L-4-Hydroxyglutamate semialdehyde + H2O + NAD+ => L-erythro-4-Hydroxyglutamate + 2 H+ + NADH in the cytoplasm. L-4-hydroxyglutamate semialdehyde dehydrogenase (EC 1.2.1.88), encoded by SCO5520 or SCO3835.
- 2 Glyoxylate + H+ <=> 2-Hydroxy-3-oxopropanoate + CO2 in the cytoplasm. glyoxalate carboligase (EC 4.1.1.47), encoded by SC2G5.22 [SCO6201].
- ATP + (R)-Glycerate => 3-Phospho-D-glycerate + ADP + H+ in the cytoplasm. glycerate kinase (EC 2.7.1.31), encoded by SC6G10.18 [SCO2145] or SC9C7.02 [SCO6466].

Genes: SCO5520, SCO3835, SC2G5.22, SC6G10.18, SC9C7.02